Pathway: Metabolic pathways - Candidatus Nitrosopelagicus brevis (part 4 of 4)
KEGG pathway nbv01100
Organism: Candidatus Nitrosopelagicus brevis (Prokaryotes > Archaea > Nitrososphaerota > Nitrosopelagicus)
The steps and any description are KEGG's general ones. This genome's genes are matched to them by orthology.

[Further reactions]
3-Deoxy-D-manno-octulosonate 8-phosphate <=> 3-Deoxy-D-manno-octulosonate. 3-Deoxy-D-manno-octulosonate 8-phosphate + H2O <=> 3-Deoxy-D-manno-octulosonate + Orthophosphate (R03350, EC 3.1.3.45). Catalysed by 3-deoxy-D-manno-octulosonate 8-phosphate phosphatase (KDO 8-P phosphatase): T478_0196.
Prephenate <=> Phenylpyruvate. Prephenate <=> Phenylpyruvate + H2O + CO2 (R01373, EC 4.2.1.51). Catalysed by chorismate mutase / prephenate dehydratase: T478_1278.
Phenylpyruvate <=> L-Phenylalanine. L-Phenylalanine + 2-Oxoglutarate <=> Phenylpyruvate + L-Glutamate (R00694, EC 2.6.1.1, 2.6.1.9). Catalysed by aspartate aminotransferase: T478_0471; histidinol-phosphate aminotransferase: hisC.
Siroheme <=> 12,18-Didecarboxysiroheme. Siroheme <=> 12,18-Didecarboxysiroheme + 2 CO2 (R12000, EC 4.1.1.111). Catalysed by siroheme decarboxylase: T478_0462.
L-Arogenate <=> L-Phenylalanine. L-Arogenate <=> L-Phenylalanine + H2O + CO2 (R00691, EC 4.2.1.51). Catalysed by chorismate mutase / prephenate dehydratase: T478_1278.
N-Acetyl-D-mannosamine <=> N-Acetylneuraminate. N-Acetylneuraminate + Orthophosphate <=> N-Acetyl-D-mannosamine + Phosphoenolpyruvate + H2O (R01804, EC 2.5.1.56). Catalysed by N-acetylneuraminate synthase: T478_0197.
Methane <=> Methanol. Methane + Hydroquinone + Oxygen <=> Methanol + Quinone + H2O (R09518, EC 1.14.18.3). Catalysed by methane monooxygenase subunit A: T478_0302; methane/ammonia monooxygenase subunit B: T478_0298; methane/ammonia monooxygenase subunit C: T478_0300.
D-Glucose 1-phosphate <=> D-Glucose 6-phosphate (R08639, EC 5.4.2.2). Catalysed by phosphomannomutase / phosphoglucomutase: glmM.
Ubiquinone + NADH + H+ => Ubiquinol + NAD+. Ubiquinone + NADH + H+ + 4 H+ <=> Ubiquinol + NAD+ + 4 H+ (R11945, EC 7.1.1.2). Catalysed by NADH-quinone oxidoreductase subunit A: T478_1172; NADH-quinone oxidoreductase subunit B: T478_1171; NADH-quinone oxidoreductase subunit D: T478_1169; NADH-quinone oxidoreductase subunit H: T478_1168; NADH-quinone oxidoreductase subunit I: T478_1167; NADH-quinone oxidoreductase subunit K: T478_1165; NADH-quinone oxidoreductase subunit L: T478_1163; NADH-quinone oxidoreductase subunit M: T478_1164; NADH-quinone oxidoreductase subunit N: T478_1161.
D-Ribose 5-phosphate <=> 5-Phospho-alpha-D-ribose 1-diphosphate. ATP + D-Ribose 5-phosphate <=> AMP + 5-Phospho-alpha-D-ribose 1-diphosphate (R01049, EC 2.7.6.1). Catalysed by ribose-phosphate pyrophosphokinase: prs (T478_0015).
(Glc)3 (GlcNAc)2 (Man)9 (PP-Dol)1 + Protein asparagine <=> Dolichyl diphosphate + (Glc)3 (GlcNAc)2 (Man)9 (Asn)1. Protein asparagine + G00008 <=> Dolichyl diphosphate + G00009 (R05976, EC 2.4.99.18). Catalysed by dolichyl-diphosphooligosaccharide---protein glycosyltransferase: T478_1421.
D-Ribose 5-phosphate + D-Glyceraldehyde 3-phosphate + L-Glutamine <=> Pyridoxal phosphate. D-Ribose 5-phosphate + D-Glyceraldehyde 3-phosphate + L-Glutamine <=> Pyridoxal phosphate + L-Glutamate + 3 H2O + Orthophosphate (R10089, EC 4.3.3.6). Catalysed by pyridoxal 5'-phosphate synthase pdxS subunit: T478_0323; pyridoxal 5'-phosphate synthase pdxT subunit: pdxT (T478_0325).
3-Oxostearoyl-[acp] <=> (3R)-3-Hydroxyoctadecanoyl-[acyl-carrier protein]. 3-Oxostearoyl-[acp] + NADPH + H+ <=> (3R)-3-Hydroxyoctadecanoyl-[acyl-carrier protein] + NADP+ (R07763, EC 1.1.1.100). Catalysed by 3-oxoacyl-[acyl-carrier protein] reductase: T478_0329.
Retinol <=> Retinal. Retinol + NAD+ <=> Retinal + NADH + H+ (R02124, EC 1.1.1.1). Catalysed by alcohol dehydrogenase, propanol-preferring: T478_0389, T478_0521.
CoA <=> Acyl-carrier protein. CoA + Apo-[acyl-carrier protein] <=> Adenosine 3',5'-bisphosphate + Acyl-carrier protein (R01625, EC 2.7.8.7). Catalysed by holo-[acyl-carrier protein] synthase: T478_0160.
Fumarate <=> L-Aspartate. L-Aspartate <=> Fumarate + Ammonia (R00490, EC 4.3.1.1). Catalysed by aspartate ammonia-lyase: T478_1027.
L-Glutamate <=> L-Glutamine. L-Glutamine + H2O <=> L-Glutamate + Ammonia (R00256, EC 3.5.1.2, 6.3.5.5). Catalysed by carbamoyl-phosphate synthase large subunit: carB; phosphoribosylformylglycinamidine synthase subunit PurQ / glutaminase: purQ.
L-Glutamate <=> D-Glutamate (R00260, EC 5.1.1.3). Catalysed by glutamate racemase: T478_0055.
2-Oxoglutarate <=> L-Glutamate. L-Glutamate + NAD+ + H2O <=> 2-Oxoglutarate + Ammonia + NADH + H+ (R00243, EC 1.4.1.2). Catalysed by glutamate dehydrogenase: T478_1059.
(4R)-4-Hydroxy-2-oxoglutarate <=> L-erythro-4-Hydroxyglutamate. L-erythro-4-Hydroxyglutamate + 2-Oxoglutarate <=> (4R)-4-Hydroxy-2-oxoglutarate + L-Glutamate (R05052, EC 2.6.1.1). Catalysed by aspartate aminotransferase: T478_0471.
Acetate <=> Acetyl adenylate. ATP + Acetate <=> Diphosphate + Acetyl adenylate (R00316, EC 6.2.1.1). Catalysed by acetyl-CoA synthetase: acs.
Acetyl adenylate <=> Acetyl-CoA. Acetyl adenylate + CoA <=> AMP + Acetyl-CoA (R00236, EC 6.2.1.1). Catalysed by acetyl-CoA synthetase: acs.
Acetyl phosphate <=> Acetate. Acetyl phosphate + H2O <=> Acetate + Orthophosphate (R00317, EC 3.6.1.7). Catalysed by acylphosphatase: T478_0118.
L-Cysteate <=> 3-Sulfopyruvate. L-Cysteate + 2-Oxoglutarate <=> 3-Sulfopyruvate + L-Glutamate (R02433, EC 2.6.1.1). Catalysed by aspartate aminotransferase: T478_0471.
Pyruvate <=> Mercaptopyruvate. Mercaptopyruvate + Thioredoxin <=> Hydrogen sulfide + Pyruvate + Thioredoxin disulfide (R03105, EC 2.8.1.2). Catalysed by thiosulfate/3-mercaptopyruvate sulfurtransferase: T478_0557, T478_1377.
3-Sulfinylpyruvate <=> 3-Sulfino-L-alanine. 3-Sulfino-L-alanine + 2-Oxoglutarate <=> 3-Sulfinylpyruvate + L-Glutamate (R02619, EC 2.6.1.1). Catalysed by aspartate aminotransferase: T478_0471.
Mercaptopyruvate <=> L-Cysteine. L-Cysteine + 2-Oxoglutarate <=> Mercaptopyruvate + Glutamate (R00896, EC 2.6.1.1). Catalysed by aspartate aminotransferase: T478_0471.
Phosphoenolpyruvate <=> Enolpyruvoyl-2-diphospho-5'-guanosine. Phosphoenolpyruvate + GTP <=> Enolpyruvoyl-2-diphospho-5'-guanosine + Diphosphate (R12646, EC 2.7.7.105). Catalysed by 2-phospho-L-lactate/phosphoenolpyruvate guanylyltransferase: cofC.
Enolpyruvoyl-2-diphospho-5'-guanosine <=> Dehydro coenzyme F420-0. Enolpyruvoyl-2-diphospho-5'-guanosine + 7,8-Didemethyl-8-hydroxy-5-deazariboflavin <=> GMP + Dehydro coenzyme F420-0 (R12648, EC 2.7.8.28). Catalysed by LPPG:FO 2-phospho-L-lactate transferase: cofD.
L-Threonine O-3-phosphate <=> D-1-Aminopropan-2-ol O-phosphate. L-Threonine O-3-phosphate <=> D-1-Aminopropan-2-ol O-phosphate + CO2 (R06530, EC 4.1.1.81). Catalysed by threonine-phosphate decarboxylase: hisC (T478_1309).
Glyoxylate <=> Glycolate. Glycolate + NAD+ <=> Glyoxylate + NADH + H+ (R00717, EC 1.1.1.26). Catalysed by glyoxylate reductase: T478_1105.
D-Glutamate <=> D-Glutamine. D-Glutamine + H2O <=> D-Glutamate + Ammonia (R01579, EC 3.5.1.2). Catalysed by phosphoribosylformylglycinamidine synthase subunit PurQ / glutaminase: purQ.
4-Hydroxybutanoic acid <=> 4-Hydroxybutyryl-CoA. 4-Hydroxybutanoic acid + ATP + CoA <=> 4-Hydroxybutyryl-CoA + ADP + Orthophosphate (R10758, EC 6.2.1.56). Catalysed by 4-hydroxybutyrate---CoA ligase (ADP-forming): T478_1249.
(S)-3-Hydroxyisobutyrate <=> (S)-Methylmalonate semialdehyde. (S)-3-Hydroxyisobutyrate + NAD+ <=> (S)-Methylmalonate semialdehyde + NADH + H+ (R05066, EC 1.1.1.31). Catalysed by 3-hydroxyisobutyrate dehydrogenase: T478_0543.
Itaconate <=> Itaconyl-CoA. ATP + Itaconate + CoA <=> ADP + Orthophosphate + Itaconyl-CoA (R02404, EC 6.2.1.5). Catalysed by succinyl-CoA synthetase alpha subunit: T478_0927; succinyl-CoA synthetase beta subunit: sucC.
6-Deoxy-5-ketofructose 1-phosphate <=> 2-Amino-3,7-dideoxy-D-threo-hept-6-ulosonic acid. L-Aspartate 4-semialdehyde + 6-Deoxy-5-ketofructose 1-phosphate <=> 2-Amino-3,7-dideoxy-D-threo-hept-6-ulosonic acid + Hydroxypyruvaldehyde phosphate (R08568, EC 2.2.1.10). Catalysed by fructose-bisphosphate aldolase / 2-amino-3,7-dideoxy-D-threo-hept-6-ulosonate synthase: T478_0480.
2-Amino-3,7-dideoxy-D-threo-hept-6-ulosonic acid <=> 3-Dehydroquinate. 2-Amino-3,7-dideoxy-D-threo-hept-6-ulosonic acid + H2O + NAD+ <=> 3-Dehydroquinate + Ammonia + NADH + H+ (R08569, EC 1.4.1.24). Catalysed by 3-dehydroquinate synthase II: T478_0479.
Guanosine 3',5'-bis(diphosphate) <=> GDP. Guanosine 3',5'-bis(diphosphate) + H2O <=> GDP + Diphosphate (R00336, EC 3.1.7.2). Catalysed by guanosine-3',5'-bis(diphosphate) 3'-pyrophosphohydrolase: T478_0081.
GTP <=> 3',5'-Cyclic GMP. GTP <=> 3',5'-Cyclic GMP + Diphosphate (R00434, EC 4.6.1.1). Catalysed by adenylate cyclase: T478_0751.
dGTP <=> dGMP. dGTP + H2O <=> dGMP + Diphosphate (R01855, EC 3.6.1.-). Catalysed by XTP/dITP diphosphohydrolase: rdgB (T478_0226).
GTP <=> 2-Amino-5-formylamino-6-(5-phospho-D-ribosylamino)pyrimidin-4(3H)-one. GTP + 3 H2O <=> 2-Amino-5-formylamino-6-(5-phospho-D-ribosylamino)pyrimidin-4(3H)-one + 2 Orthophosphate (R07306, EC 3.5.4.29). Catalysed by GTP cyclohydrolase IIa: T478_1328.
Tetrahydrofolate <=> 10-Formyltetrahydrofolate. 10-Formyltetrahydrofolate + H2O <=> Formate + Tetrahydrofolate (R00944, EC 3.5.1.10). Catalysed by formyltetrahydrofolate deformylase: T478_1235.
Folinic acid <=> 5,10-Methenyltetrahydrofolate. ATP + Folinic acid + H+ <=> ADP + Orthophosphate + 5,10-Methenyltetrahydrofolate (R02301, EC 6.3.3.2). Catalysed by 5-formyltetrahydrofolate cyclo-ligase: T478_0923.
Tetrahydrofolate <=> 10-Formyltetrahydrofolate. L-Methionyl-tRNA + 10-Formyltetrahydrofolate <=> Tetrahydrofolate + N-Formylmethionyl-tRNA (R03940, EC 2.1.2.9). Catalysed by methionyl-tRNA formyltransferase: T478_0187.
Tetrahydrofolate <=> 5,10-Methenyltetrahydrofolate. 5'-Phosphoribosylglycinamide + 5,10-Methenyltetrahydrofolate + H2O <=> 5'-Phosphoribosyl-N-formylglycinamide + Tetrahydrofolate (R04326, EC 2.1.2.2). Catalysed by phosphoribosylglycinamide formyltransferase 1: purN.
Thiosulfate <=> Sulfite. Thiosulfate + Cyanide ion <=> Sulfite + Thiocyanate (R01931, EC 2.8.1.1). Catalysed by thiosulfate/3-mercaptopyruvate sulfurtransferase: T478_0557, T478_1377.
AMP <=> Adenine. AMP + Diphosphate <=> Adenine + 5-Phospho-alpha-D-ribose 1-diphosphate (R00190, EC 2.4.2.7). Catalysed by adenine phosphoribosyltransferase: apt (T478_0377).
P1,P4-Bis(5'-adenosyl)tetraphosphate <=> ATP. P1,P4-Bis(5'-adenosyl)tetraphosphate + H2O <=> ATP + AMP (R00184, EC 3.6.1.17). Catalysed by bis(5'-nucleosidyl)-tetraphosphatase: T478_0358.
ATP <=> 3',5'-Cyclic AMP. ATP <=> 3',5'-Cyclic AMP + Diphosphate (R00089, EC 4.6.1.1). Catalysed by adenylate cyclase: T478_0751.
3',5'-Cyclic AMP <=> AMP. 3',5'-Cyclic AMP + H2O <=> AMP (R00191, EC 3.1.4.53). Catalysed by 3',5'-cyclic-AMP phosphodiesterase: T478_0418.
dADP <=> dAMP. ATP + dAMP <=> ADP + dADP (R01547, EC 2.7.4.3). Catalysed by adenylate kinase: T478_1112; adenylate kinase: T478_1255.
Cob(I)yrinate a,c diamide <=> Adenosyl cobyrinate a,c diamide. Cob(I)yrinate a,c diamide + ATP <=> Adenosyl cobyrinate a,c diamide + Triphosphate (R05220, EC 2.5.1.17). Catalysed by cob(I)alamin adenosyltransferase: T478_0759; cob(I)alamin adenosyltransferase: cobO.
1-(5'-Phosphoribosyl)-5-amino-4-imidazolecarboxamide <=> 5-Amino-4-imidazolecarboxyamide. 1-(5'-Phosphoribosyl)-5-amino-4-imidazolecarboxamide + Diphosphate <=> 5-Amino-4-imidazolecarboxyamide + 5-Phospho-alpha-D-ribose 1-diphosphate (R04378, EC 2.4.2.7). Catalysed by adenine phosphoribosyltransferase: apt.
Hypoxanthine <=> Adenine. Adenine + H2O <=> Hypoxanthine + Ammonia (R01244, EC 3.5.4.2). Catalysed by adenine deaminase: T478_1302.
3-Methyl-2-oxobutanoic acid <=> L-Valine. L-Valine + Pyruvate <=> 3-Methyl-2-oxobutanoic acid + L-Alanine (R01215, EC 2.6.1.66). Catalysed by alanine-synthesizing transaminase: T478_0205.
D-Fructose <=> D-Fructose 6-phosphate. ATP + D-Fructose <=> ADP + D-Fructose 6-phosphate (R00760, EC 2.7.1.4). Catalysed by fructokinase: T478_1272.
D-Fructose 1-phosphate <=> Glycerone phosphate. D-Fructose 1-phosphate <=> Glycerone phosphate + D-Glyceraldehyde (R02568, EC 4.1.2.13). Catalysed by fructose 1,6-bisphosphate aldolase/phosphatase: T478_0862; fructose-bisphosphate aldolase / 2-amino-3,7-dideoxy-D-threo-hept-6-ulosonate synthase: T478_0480.
CDP <=> CMP. ATP + CMP <=> ADP + CDP (R00512, EC 2.7.4.25). Catalysed by CMP/dCMP kinase: T478_1110.
dUDP <=> dUMP. ATP + dUMP <=> ADP + dUDP (R02098, EC 2.7.4.9). Catalysed by dTMP kinase: tmk.
dUMP <=> dCMP. dCMP + H2O <=> dUMP + Ammonia (R01663, EC 3.5.4.12). Catalysed by dCMP deaminase: T478_0640.
L-Serine <=> 5,10-Methylenetetrahydromethanopterin. L-Serine + 5,6,7,8-Tetrahydromethanopterin <=> 5,10-Methylenetetrahydromethanopterin + Glycine + H2O (R09099, EC 2.1.2.1). Catalysed by glycine hydroxymethyltransferase: glyA.
Heme <=> Heme O. Heme + H2O + trans,trans-Farnesyl diphosphate <=> Heme O + Diphosphate (R07411, EC 2.5.1.141). Catalysed by heme o synthase: cyoE (T478_0506), cyoE (T478_1312).
alpha-D-Ribose 1-phosphate <=> D-Ribose 5-phosphate (R01057, EC 5.4.2.2). Catalysed by phosphomannomutase / phosphoglucomutase: glmM.
Riboflavin <=> FMN. CTP + Riboflavin <=> CDP + FMN (R08574, EC 2.7.1.161). Catalysed by riboflavin kinase, archaea type: T478_1053.
Thiamin diphosphate <=> Thiamin triphosphate. Thiamin diphosphate + ADP <=> Thiamin triphosphate + AMP (R11319, EC 2.7.4.3). Catalysed by adenylate kinase: T478_1112.
Inositol 1-phosphate <=> myo-Inositol. Inositol 1-phosphate + H2O <=> myo-Inositol + Orthophosphate (R01185, EC 3.1.3.25). Catalysed by myo-inositol-1(or 4)-monophosphatase: T478_1182.
2-Polyprenyl-6-methoxy-1,4-benzoquinone <=> 2-Polyprenyl-3-methyl-6-methoxy-1,4-benzoquinone. 2-Polyprenyl-6-methoxy-1,4-benzoquinone + S-Adenosyl-L-methionine <=> 2-Polyprenyl-3-methyl-6-methoxy-1,4-benzoquinone + S-Adenosyl-L-homocysteine (R08774). Catalysed by demethylmenaquinone methyltransferase / 2-methoxy-6-polyprenyl-1,4-benzoquinol methylase: T478_1062.
Undecaprenyl-diphospho-N-acetylmuramoyl-L-alanyl-D-glutamyl-meso-2,6-diaminopimeloyl-D-alanyl-D-alanine <=> Undecaprenyl-diphospho-N-acetylmuramoyl-(N-acetylglucosamine)-L-alanyl-D-glutamyl-meso-2,6-diaminopimeloyl-D-alanyl-D-alanine. Undecaprenyl-diphospho-N-acetylmuramoyl-L-alanyl-D-glutamyl-meso-2,6-diaminopimeloyl-D-alanyl-D-alanine + UDP-N-acetyl-alpha-D-glucosamine <=> Undecaprenyl-diphospho-N-acetylmuramoyl-(N-acetylglucosamine)-L-alanyl-D-glutamyl-meso-2,6-diaminopimeloyl-D-alanyl-D-alanine + UDP (R05032, EC 2.4.1.227). Catalysed by UDP-N-acetylglucosamine--N-acetylmuramyl-(pentapeptide) pyrophosphoryl-undecaprenol N-acetylglucosamine transferase: T478_0220.
NAD+ <=> NADP+. ATP + NAD+ <=> ADP + NADP+ (R00104, EC 2.7.1.23). Catalysed by NAD+ kinase: T478_0412, T478_0793.
dCDP <=> dCMP. ATP + dCMP <=> ADP + dCDP (R01665, EC 2.7.4.25). Catalysed by CMP/dCMP kinase: T478_1110.
Indole <=> L-Tryptophan. L-Serine + Indole <=> L-Tryptophan + H2O (R00674, EC 4.2.1.20). Catalysed by tryptophan synthase alpha chain: trpA; tryptophan synthase beta chain: trpB.
7,8-Diaminononanoate <=> 8-Amino-7-(carboxyamino)nonanoate. 7,8-Diaminononanoate + CO2 <=> 8-Amino-7-(carboxyamino)nonanoate (R12933, EC 6.3.3.3). Catalysed by dethiobiotin synthetase: bioD.
Biotin <=> Biotinyl-5'-AMP. ATP + Biotin <=> Diphosphate + Biotinyl-5'-AMP (R01074, EC 6.3.4.15). Catalysed by BirA family transcriptional regulator, biotin operon repressor / biotin---[acetyl-CoA-carboxylase] ligase: T478_0586.
Biotinyl-5'-AMP <=> Holo-[carboxylase]. Biotinyl-5'-AMP + Apo-[carboxylase] <=> AMP + Holo-[carboxylase] (R05145, EC 6.3.4.15). Catalysed by BirA family transcriptional regulator, biotin operon repressor / biotin---[acetyl-CoA-carboxylase] ligase: T478_0586.
4a-Hydroxytetrahydrobiopterin <=> Dihydrobiopterin. 4a-Hydroxytetrahydrobiopterin <=> Dihydrobiopterin + H2O (R04734, EC 4.2.1.96). Catalysed by 4a-hydroxytetrahydrobiopterin dehydratase: phhB (T478_0326).
Reduced FMN <=> Dimethylbenzimidazole. Reduced FMN + Oxygen <=> Dimethylbenzimidazole + D-Erythrose 4-phosphate + H2O (R09083, EC 1.13.11.79). Catalysed by 5,6-dimethylbenzimidazole synthase: bluB (T478_1447).
Reduced FMN <=> Prenylated FMNH2. Dimethylallyl phosphate + Reduced FMN <=> Prenylated FMNH2 + Orthophosphate (R11225, EC 2.5.1.129). Catalysed by flavin prenyltransferase: bsdB.
Propanoate <=> Propanoyl-CoA. ATP + Propanoate + CoA <=> AMP + Diphosphate + Propanoyl-CoA (R00925, EC 6.2.1.1). Catalysed by acetyl-CoA synthetase: acs.
myo-Inositol 4-phosphate <=> myo-Inositol. myo-Inositol 4-phosphate + H2O <=> myo-Inositol + Orthophosphate (R01186, EC 3.1.3.25). Catalysed by myo-inositol-1(or 4)-monophosphatase: T478_1182.
3,4-Dihydroxymandelaldehyde <=> 3,4-Dihydroxyphenylethyleneglycol. 3,4-Dihydroxyphenylethyleneglycol + NAD+ <=> 3,4-Dihydroxymandelaldehyde + NADH + H+ (R04880, EC 1.1.1.1). Catalysed by alcohol dehydrogenase, propanol-preferring: T478_0389, T478_0521.
Creatinine <=> Creatine. Creatinine + H2O <=> Creatine (R01884, EC 3.5.2.10). Catalysed by creatinine amidohydrolase: T478_1236.
N-Methylhydantoin <=> N-Carbamoylsarcosine. ATP + N-Methylhydantoin + 2 H2O <=> ADP + Orthophosphate + N-Carbamoylsarcosine (R03187, EC 3.5.2.14). Catalysed by N-methylhydantoinase A: T478_0571.
3'-Phosphoadenylyl sulfate <=> Adenylyl sulfate. 3'-Phosphoadenylyl sulfate + H2O <=> Adenylyl sulfate + Orthophosphate (R00508, EC 3.1.3.7). Catalysed by 3'(2'), 5'-bisphosphate nucleotidase: T478_0021.
D-Glucose 6-phosphate <=> D-Fructose 6-phosphate (R00771, EC 5.3.1.9). Catalysed by glucose/mannose-6-phosphate isomerase: T478_0198.
D-Glucose 6-phosphate <=> 1D-myo-Inositol 3-phosphate (R07324, EC 5.5.1.4). Catalysed by myo-inositol-1-phosphate synthase: T478_0541.
Cys-Gly <=> Glycine + L-Cysteine. Cys-Gly + H2O <=> L-Cysteine + Glycine (R00899, EC 3.4.11.1). Catalysed by leucyl aminopeptidase: T478_1215.
R-S-Cysteinylglycine <=> S-Substituted L-cysteine. R-S-Cysteinylglycine + H2O <=> S-Substituted L-cysteine + Glycine (R04951, EC 3.4.11.1). Catalysed by leucyl aminopeptidase: T478_1215.
L-Asparagine <=> L-Aspartate. ATP + L-Aspartate + L-Glutamine + H2O <=> AMP + Diphosphate + L-Asparagine + L-Glutamate (R00578, EC 6.3.5.4). Catalysed by asparagine synthase (glutamine-hydrolysing): T478_0137, T478_0328, T478_0813.
ITP <=> IMP. ITP + H2O <=> IMP + Diphosphate (R00720, EC 3.6.1.66). Catalysed by XTP/dITP diphosphohydrolase: rdgB.
ITP <=> IDP. ATP + IDP <=> ADP + ITP (R00722, EC 2.7.4.6). Catalysed by nucleoside-diphosphate kinase: ndk.
Ethanol <=> Acetaldehyde. Ethanol + NAD+ <=> Acetaldehyde + NADH + H+ (R00754, EC 1.1.1.1). Catalysed by alcohol dehydrogenase, propanol-preferring: T478_0389, T478_0521.
D-Sorbitol <=> D-Fructose. D-Sorbitol + NAD+ <=> D-Fructose + NADH + H+ (R00875, EC 1.1.1.14). Catalysed by L-iditol 2-dehydrogenase: T478_0891.
P1,P4-Bis(5'-uridyl) tetraphosphate <=> UTP. P1,P4-Bis(5'-uridyl) tetraphosphate + H2O <=> UTP + UMP (R00969, EC 3.6.1.17). Catalysed by bis(5'-nucleosidyl)-tetraphosphatase: T478_0358.
Dolichyl phosphate D-mannose <=> GDP-mannose + Dolichyl phosphate. GDP-mannose + Dolichyl phosphate <=> GDP + Dolichyl phosphate D-mannose (R01009, EC 2.4.1.83). Catalysed by dolichol-phosphate mannosyltransferase: T478_0058.
ADP-ribose <=> D-Ribose 5-phosphate. ADP-ribose + H2O <=> AMP + D-Ribose 5-phosphate (R01054, EC 3.6.1.13, 3.6.1.-). Catalysed by ADP-ribose diphosphatase: T478_1429.
P1,P4-Bis(5'-guanosyl) tetraphosphate <=> GTP. P1,P4-Bis(5'-guanosyl) tetraphosphate + H2O <=> GTP + GMP (R01232, EC 3.6.1.17). Catalysed by bis(5'-nucleosidyl)-tetraphosphatase: T478_0358.
Cob(I)alamin <=> Cobamide coenzyme. ATP + Cob(I)alamin <=> Triphosphate + Cobamide coenzyme (R01492, EC 2.5.1.17). Catalysed by cob(I)alamin adenosyltransferase: T478_0759; cob(I)alamin adenosyltransferase: cobO.
(R)-S-Lactoylglutathione <=> (R)-Lactate. (R)-S-Lactoylglutathione + H2O <=> Glutathione + (R)-Lactate (R01736, EC 3.1.2.6). Catalysed by hydroxyacylglutathione hydrolase: T478_0254.
Nicotinamide D-ribonucleotide <=> NAD+. ATP + Nicotinamide D-ribonucleotide <=> Diphosphate + NAD+ (R00137, EC 2.7.7.1). Catalysed by nicotinamide-nucleotide adenylyltransferase: T478_1443.
(R)-S-Lactoylglutathione <=> Methylglyoxal. (R)-S-Lactoylglutathione <=> Glutathione + Methylglyoxal (R02530, EC 4.4.1.5). Catalysed by lactoylglutathione lyase: T478_0753.
beta-D-Fructose 6-phosphate <=> alpha-D-Glucose 6-phosphate. alpha-D-Glucose 6-phosphate <=> beta-D-Fructose 6-phosphate (R02740, EC 5.3.1.9). Catalysed by glucose/mannose-6-phosphate isomerase: T478_0198.
3-Oxoacyl-[acyl-carrier protein] <=> (3R)-3-Hydroxyacyl-[acyl-carrier protein]. (3R)-3-Hydroxyacyl-[acyl-carrier protein] + NADP+ <=> 3-Oxoacyl-[acyl-carrier protein] + NADPH + H+ (R02767, EC 1.1.1.100). Catalysed by 3-oxoacyl-[acyl-carrier protein] reductase: T478_0329.
MurAc(oyl-L-Ala-D-gamma-Glu-L-Lys-D-Ala-D-Ala)-diphospho-undecaprenol <=> Undecaprenyl-diphospho-N-acetylmuramoyl-(N-acetylglucosamine)-L-alanyl-gamma-D-glutamyl-L-lysyl-D-alanyl-D-alanine. MurAc(oyl-L-Ala-D-gamma-Glu-L-Lys-D-Ala-D-Ala)-diphospho-undecaprenol + UDP-N-acetyl-alpha-D-glucosamine <=> Undecaprenyl-diphospho-N-acetylmuramoyl-(N-acetylglucosamine)-L-alanyl-gamma-D-glutamyl-L-lysyl-D-alanyl-D-alanine + UDP (R05662, EC 2.4.1.227). Catalysed by UDP-N-acetylglucosamine--N-acetylmuramyl-(pentapeptide) pyrophosphoryl-undecaprenol N-acetylglucosamine transferase: T478_0220.
P1,P4-Bis(5'-xanthosyl) tetraphosphate <=> XTP. P1,P4-Bis(5'-xanthosyl) tetraphosphate + H2O <=> XTP + Xanthosine 5'-phosphate (R02805, EC 3.6.1.17). Catalysed by bis(5'-nucleosidyl)-tetraphosphatase: T478_0358.
XTP <=> Xanthosine 5'-phosphate. XTP + H2O <=> Xanthosine 5'-phosphate + Diphosphate (R02720, EC 3.6.1.66). Catalysed by XTP/dITP diphosphohydrolase: rdgB.
Vinylacetyl-CoA <=> Crotonoyl-CoA (R03031, EC 5.3.3.3). Catalysed by 4-hydroxybutyryl-CoA dehydratase / vinylacetyl-CoA-Delta-isomerase: abfD.
Carbamate <=> Carbamoyl phosphate. ATP + Carbamate <=> ADP + Carbamoyl phosphate (R01395, EC 6.3.5.5). Catalysed by carbamoyl-phosphate synthase large subunit: carB.
L-Selenocysteine <=> L-Alanine + Hydrogen selenide. L-Selenocysteine + Reduced acceptor <=> Hydrogen selenide + L-Alanine + Acceptor (R03599, EC 4.4.1.16). Catalysed by cysteine desulfurase / selenocysteine lyase: sufS (T478_0448), T478_1475.
Glutaminyl-tRNA <=> L-Glutamyl-tRNA(Gln). Glutaminyl-tRNA + L-Glutamate + Orthophosphate + ADP <=> L-Glutamyl-tRNA(Gln) + L-Glutamine + ATP + H2O (R03905, EC 6.3.5.7). Catalysed by aspartyl-tRNA(Asn)/glutamyl-tRNA(Gln) amidotransferase subunit A: gatA (T478_0769); aspartyl-tRNA(Asn)/glutamyl-tRNA(Gln) amidotransferase subunit B: gatB (T478_0768); glutamyl-tRNA(Gln) amidotransferase subunit E: gatE (T478_0113); glutamyl-tRNA(Gln) amidotransferase subunit D: gatD (T478_0114).
Phenylpropanoate <=> cis-3-(Carboxy-ethyl)-3,5-cyclo-hexadiene-1,2-diol. Phenylpropanoate + Oxygen + NADH + H+ <=> cis-3-(Carboxy-ethyl)-3,5-cyclo-hexadiene-1,2-diol + NAD+ (R06782, EC 1.14.12.19). Catalysed by 3-phenylpropionate/trans-cinnamate dioxygenase ferredoxin component: T478_0233, T478_0447.
L-Selenomethionine <=> Selenomethionyl-tRNA(Met). ATP + L-Selenomethionine + tRNA(Met) <=> AMP + Diphosphate + Selenomethionyl-tRNA(Met) (R04773, EC 6.1.1.10). Catalysed by methionyl-tRNA synthetase: metG (T478_0821).
trans-3-Chloroallyl aldehyde <=> trans-3-Chloro-2-propene-1-ol. trans-3-Chloro-2-propene-1-ol + NAD+ <=> trans-3-Chloroallyl aldehyde + NADH + H+ (R05233, EC 1.1.1.1). Catalysed by alcohol dehydrogenase, propanol-preferring: T478_0389, T478_0521.
cis-3-Chloroallyl aldehyde <=> cis-3-Chloro-2-propene-1-ol. cis-3-Chloro-2-propene-1-ol + NAD+ <=> cis-3-Chloroallyl aldehyde + NADH + H+ (R05234, EC 1.1.1.1). Catalysed by alcohol dehydrogenase, propanol-preferring: T478_0389, T478_0521.
Cobalt-precorrin 3 <=> Cobalt-precorrin 4. Cobalt-precorrin 3 + S-Adenosyl-L-methionine <=> Cobalt-precorrin 4 + S-Adenosyl-L-homocysteine (R05809, EC 2.1.1.131). Catalysed by precorrin-3B C17-methyltransferase / cobalt-factor III methyltransferase: cobJ.
(S)-2-Aminobutanoate <=> 2-Oxobutanoate. (S)-2-Aminobutanoate + 2-Oxoglutarate <=> 2-Oxobutanoate + L-Glutamate (R10991, EC 2.6.1.42). Catalysed by branched-chain amino acid aminotransferase: ilvE.

[Other genes on the map]
T478_1266: cytochrome B(C-terminal)/b6/PetD [K00412]
T478_1319: hypothetical protein [K02107]
T478_1372: ATP synthase alpha/beta chain, C-terminal domain protein [K02117; EC 7.1.2.2, 7.2.2.1]
T478_1371: ATP synthase alpha/beta chain, C-terminal domain protein [K02118]
T478_1380: ATP synthase, subunit C [K02119]
T478_1370: V-type ATPase, D subunit [K02120]
T478_1373: ATP synthase, subunit E [K02121]
T478_0892: ATP synthase, subunit F [K02122]
T478_1374: V-type ATPase 116kDa subunit family protein [K02123]
T478_0211: putative cytochrome c oxidase, subunit I [K02274; EC 7.1.1.9]
T478_0210: cupredoxin-like domain protein [K02275; EC 7.1.1.9]
T478_0633: pyridine nucleotide-disulfide oxidoreductase [K03885; EC 1.6.5.9]
T478_1058: ATP-grasp domain protein [K18594; EC 6.2.1.-]
T478_0765: ornithine cyclodeaminase [K28013; EC 4.3.1.12]

[Modules complete in this genome]
Valine/isoleucine biosynthesis, pyruvate => valine / 2-oxobutanoate => isoleucine (M00019)
C10-C20 isoprenoid biosynthesis, bacteria (M00364)
C10-C20 isoprenoid biosynthesis, archaea (M00365)
Lysine biosynthesis, mediated by LysW, 2-aminoadipate => lysine (M00031)
Adenine ribonucleotide biosynthesis, IMP => ADP,ATP (M00049)
Pyrimidine ribonucleotide biosynthesis, UMP => UDP/UTP,CDP/CTP (M00052)
Succinate dehydrogenase, prokaryotes (M00149)
Citrate cycle, first carbon oxidation, oxaloacetate => 2-oxoglutarate (M00010)
Gluconeogenesis, oxaloacetate => fructose-6P (M00003)
PRPP biosynthesis, ribose-5P => PRPP (M00005)
Threonine biosynthesis, aspartate => homoserine => threonine (M00018)
Assimilatory sulfate reduction, sulfate => H2S (M00176)
Isoleucine biosynthesis, threonine => 2-oxobutanoate => isoleucine (M00570)
Leucine biosynthesis, 2-oxoisovalerate => 2-oxoisocaproate (M00432)
C5 isoprenoid biosynthesis, mevalonate pathway, archaea (M00849)
Arginine biosynthesis, ornithine => arginine (M00844)
Pyridoxal phosphate biosynthesis, R5P + glyceraldehyde-3P + glutamine => pyridoxal-P (M00916)
Thiamine biosynthesis, archaea, AIR (+ NAD+) => TMP/TPP (M00896)
GDP-Man biosynthesis, Fru-6P => GDP-Man (M01000)

[Related pathways]
Glycolysis / Gluconeogenesis; Citrate cycle (TCA cycle); Pentose phosphate pathway; Pentose and glucuronate interconversions; Fructose and mannose metabolism; Galactose metabolism; Fatty acid biosynthesis; Fatty acid degradation; Ubiquinone and other terpenoid-quinone biosynthesis; Oxidative phosphorylation; Arginine biosynthesis; Purine metabolism; Pyrimidine metabolism; Alanine, aspartate and glutamate metabolism; Glycine, serine and threonine metabolism; Monobactam biosynthesis; Cysteine and methionine metabolism; Valine, leucine and isoleucine degradation; Valine, leucine and isoleucine biosynthesis; Lysine biosynthesis; Lysine degradation; Arginine and proline metabolism; Histidine metabolism; Tyrosine metabolism; Phenylalanine metabolism; Benzoate degradation; Phenylalanine, tyrosine and tryptophan biosynthesis; Novobiocin biosynthesis; Selenocompound metabolism; D-Amino acid metabolism; Glutathione metabolism; Starch and sucrose metabolism; Amino sugar and nucleotide sugar metabolism; Streptomycin biosynthesis; Polyketide sugar unit biosynthesis; Acarbose and validamycin biosynthesis; Inositol phosphate metabolism; Glycerophospholipid metabolism; Pyruvate metabolism; Chloroalkane and chloroalkene degradation; Naphthalene degradation; Aminobenzoate degradation; Glyoxylate and dicarboxylate metabolism; Propanoate metabolism; Butanoate metabolism; C5-Branched dibasic acid metabolism; One carbon pool by folate; Methane metabolism; Carbon fixation by Calvin cycle; Other carbon fixation pathways; Thiamine metabolism; Riboflavin metabolism; Vitamin B6 metabolism; Nicotinate and nicotinamide metabolism; Pantothenate and CoA biosynthesis; Biotin metabolism; Folate biosynthesis; Porphyrin metabolism; Terpenoid backbone biosynthesis; Nitrogen metabolism; Sulfur metabolism; Biosynthesis of vancomycin group antibiotics
